# Starch and sucrose metabolism - Streptomyces sp. WP-1
KEGG pathway strw00500
Organism: Streptomyces sp. WP-1 (Prokaryotes > Bacteria > Actinomycetota > Streptomyces)
Projected from a reference pathway through KEGG orthologs, so not all of it need apply to this organism.
Only part of this genome's gene assignments is listed here.
Class: Metabolism > Carbohydrate metabolism

[Trehalose biosynthesis, D-glucose-1P => trehalose (module M00565, partly present)]
1) D-Glucose 1-phosphate => ADP-glucose. Reaction R00948.
2) ADP-glucose => Amylose. Reaction R02421.
3) Amylose <=> Starch (R02110, EC 2.4.1.18). Catalysed by 1,4-alpha-glucan branching enzyme: glgB (QHG49_03120), glgB (QHG49_11490).
4) Starch => Maltodextrin. Starch + n H2O <=> (n+1) Maltodextrin (R11261, EC 3.2.1.68). Catalysed by isoamylase: glgX (QHG49_03090), glgX (QHG49_08070), glgX (QHG49_11390), glgX (QHG49_33715).
5) Maltodextrin <=> 1-alpha-D-[(1->4)-alpha-D-Glucosyl](n-1)-alpha-D-glucopyranoside (R01824, EC 5.4.99.15). Catalysed by (1->4)-alpha-D-glucan 1-alpha-D-glucosylmutase: treY (QHG49_08075).
6) 1-alpha-D-[(1->4)-alpha-D-Glucosyl](n-1)-alpha-D-glucopyranoside => alpha,alpha-Trehalose. 1-alpha-D-[(1->4)-alpha-D-Glucosyl](n-1)-alpha-D-glucopyranoside + H2O <=> alpha,alpha-Trehalose + Maltodextrin (R11256, EC 3.2.1.141). Catalysed by maltooligosyltrehalose trehalohydrolase: treZ (QHG49_08095).

[Glycogen degradation, glycogen => glucose-6P (module M00855, partly present)]
1) Starch => D-Glucose 1-phosphate. Starch + Orthophosphate <=> Amylose + D-Glucose 1-phosphate (R02111, EC 2.4.1.1). Catalysed by glycogen phosphorylase: glgP (QHG49_11470); 4-alpha-glucanotransferase: malQ (QHG49_22970).
2) D-Glucose 1-phosphate <=> D-Glucose 6-phosphate (R08639, EC 5.4.2.2). Catalysed by phosphoglucomutase: pgm (QHG49_02755).

[Further reactions]
  D-Glucose 1-phosphate => UDP-glucose. UTP + D-Glucose 1-phosphate <=> Diphosphate + UDP-glucose (R00289, EC 2.7.7.9). Catalysed by UTP--glucose-1-phosphate uridylyltransferase: galU (QHG49_20365), galU (QHG49_23300).
  D-Glucose => D-Glucose 6-phosphate. ATP + D-Glucose <=> ADP + D-Glucose 6-phosphate (R00299, EC 2.7.1.2). Catalysed by glucokinase: QHG49_30880.
  D-Glucose 6-phosphate <=> D-Fructose 6-phosphate (R00771, EC 5.3.1.9). Catalysed by glucose-6-phosphate isomerase: pgi (QHG49_06385), pgi (QHG49_26545).
  alpha,alpha'-Trehalose 6-phosphate => alpha,alpha-Trehalose. alpha,alpha'-Trehalose 6-phosphate + H2O <=> alpha,alpha-Trehalose + Orthophosphate (R02778, EC 3.1.3.12). Catalysed by trehalose 6-phosphate phosphatase: otsB (QHG49_19440).
  Starch <=> Dextrin + Maltose (R02112, EC 3.2.1.1). Catalysed by maltose alpha-D-glucosyltransferase / alpha-amylase: treS (QHG49_03110), treS (QHG49_11480).
  Maltose => D-Glucose. Maltose + H2O <=> 2 D-Glucose (R00028, EC 3.2.1.20). Catalysed by alpha-glucosidase: QHG49_17035, QHG49_25035.
  Maltose <=> alpha,alpha-Trehalose (R01557, EC 5.4.99.16). Catalysed by maltose alpha-D-glucosyltransferase / alpha-amylase: treS.
  Maltose => D-Glucose + Amylose. Amylose + n D-Glucose <=> n Maltose (R05196, EC 2.4.1.25). Catalysed by 4-alpha-glucanotransferase: malQ.
  Maltodextrin => Maltose. Maltodextrin + H2O <=> Maltose (R11262, EC 3.2.1.1). Catalysed by maltose alpha-D-glucosyltransferase / alpha-amylase: treS.
  Sucrose => D-Glucose + D-Fructose. Sucrose + H2O <=> D-Fructose + D-Glucose (R00801, EC 3.2.1.20). Catalysed by alpha-glucosidase: QHG49_17035, QHG49_25035.
